Bradyrhizobium_japonicum_USDA_110_SEED_model (yw595/SEED): Tryptophan synthesis
Organism: Bradyrhizobium diazoefficiens USDA 110
9 reactions and 10 genes.

- L-Glutamine + Chorismate → Pyruvate + L-Glutamate + H+ + Anthranilate in the cytosol. Chorismate pyruvate-lyase (amino-accepting) (EC 4.1.3.27), encoded by peg.2489.
- Anthranilate + PRPP → PPi + N-5-phosphoribosyl-anthranilate in the cytosol. N-(5-Phospho-D-ribosyl)anthranilate:pyrophosphate (EC 2.4.2.18), encoded by (peg.2049) or (peg.4809).
- N-5-phosphoribosyl-anthranilate ⇌ 1-(2-carboxyphenylamino)-1-deoxyribulose 5-phosphate in the cytosol. N-(5-Phospho-beta-D-ribosyl)anthranilate ketol-isomerase (EC 5.3.1.24), encoded by (peg.4991) or (peg.744) or (peg.8013).
- H+ + 1-(2-carboxyphenylamino)-1-deoxyribulose 5-phosphate → H2O + CO2 + Indoleglycerol phosphate in the cytosol. 1-(2-Carboxyphenylamino)-1-deoxy-D-ribulose-5-phosphate (EC 4.1.1.48), encoded by peg.4810.
- Indoleglycerol phosphate ⇌ Glyceraldehyde3-phosphate + indol in the cytosol. (1S,2R)-1-C-(indol-3-yl)glycerol 3-phosphate (EC 4.2.1.20), encoded by peg.745 and peg.746.
- L-Serine + Indoleglycerol phosphate ⇌ H2O + L-Tryptophan + Glyceraldehyde3-phosphate in the cytosol. L-Serine hydro-lyase (adding indoleglycerol-phosphate) (EC 4.2.1.20), encoded by peg.745 and peg.746.
- L-Serine + indol ⇌ H2O + L-Tryptophan in the cytosol. L-Serine hydro-lyase (adding indoleglycerol-phosphate) (EC 4.2.1.122, 4.2.1.20), encoded by peg.745 and peg.746.
- phosphoribosylformiminoaicar-phosphate ⇌ phosphoribulosylformimino-AICAR-phosphate in the cytosol. N-(5'-Phospho-D-ribosylformimino)-5-amino-1- (EC 5.3.1.16), encoded by peg.653.
- NH3 + Chorismate → H2O + Pyruvate + H+ + Anthranilate in the cytosol. Chorismate pyruvate-lyase (amino-accepting) (EC 4.1.3.27), encoded by peg.2489.

Genes: peg.2489, peg.653, peg.745, peg.746, peg.4991, peg.744, peg.8013, peg.4810, peg.2049, peg.4809